A KEGG organism pathway
Organism: Synechocystis sp. PCC 6803 GT-S (Prokaryotes > Bacteria > Cyanobacteriota > Synechocystis)
Derived from the reference map by orthology, which does not show that the pathway is active here.

Reaction sequence 1
(1) Pantothenate => D-4'-Phosphopantothenate. ATP + Pantothenate <=> ADP + D-4'-Phosphopantothenate (R03018, EC 2.7.1.33). Catalysed by type III pantothenate kinase: slr0812 (SYNGTS_1545).
(2) D-4'-Phosphopantothenate => (R)-4'-Phosphopantothenoyl-L-cysteine. CTP + D-4'-Phosphopantothenate + L-Cysteine <=> CMP + Diphosphate + (R)-4'-Phosphopantothenoyl-L-cysteine (R04231, EC 6.3.2.5). Catalysed by phosphopantothenoylcysteine decarboxylase / phosphopantothenate---cysteine ligase: dfp (SYNGTS_1368).
(3) (R)-4'-Phosphopantothenoyl-L-cysteine => Pantetheine 4'-phosphate. (R)-4'-Phosphopantothenoyl-L-cysteine <=> Pantetheine 4'-phosphate + CO2 (R03269, EC 4.1.1.36). Catalysed by phosphopantothenoylcysteine decarboxylase / phosphopantothenate---cysteine ligase: dfp.
(4) Pantetheine 4'-phosphate <=> Dephospho-CoA. ATP + Pantetheine 4'-phosphate <=> Diphosphate + Dephospho-CoA (R03035, EC 2.7.7.3). Catalysed by pantetheine-phosphate adenylyltransferase: coaD (SYNGTS_2575).
(5) Dephospho-CoA => CoA. ATP + Dephospho-CoA <=> ADP + CoA (R00130, EC 2.7.1.24). Catalysed by dephospho-CoA kinase: slr0553 (SYNGTS_2910).

Reaction sequence 2 (genes listed for only part of it)
(1) L-Valine <=> 3-Methyl-2-oxobutanoic acid. L-Valine + 2-Oxoglutarate <=> 3-Methyl-2-oxobutanoic acid + L-Glutamate (R01214, EC 2.6.1.42). Catalysed by branched-chain amino acid aminotransferase: ilvE (SYNGTS_2829).
(2) 3-Methyl-2-oxobutanoic acid => 2-Dehydropantoate. 5,10-Methylenetetrahydrofolate + 3-Methyl-2-oxobutanoic acid + H2O <=> Tetrahydrofolate + 2-Dehydropantoate (R01226, EC 2.1.2.11). Catalysed by 3-methyl-2-oxobutanoate hydroxymethyltransferase: panB (SYNGTS_2850).
(3) 2-Dehydropantoate <=> (R)-Pantoate. Reaction R02472. No gene is listed for this step.
(4) New starting compound: L-Aspartate => beta-Alanine. L-Aspartate <=> beta-Alanine + CO2 (R00489, EC 4.1.1.11). Catalysed by aspartate 1-decarboxylase: panD (SYNGTS_2506).
(5) (R)-Pantoate + beta-Alanine => Pantothenate. ATP + (R)-Pantoate + beta-Alanine <=> AMP + Diphosphate + Pantothenate (R02473, EC 6.3.2.1). Catalysed by pantoate ligase / CMP/dCMP kinase: panC_kcy (SYNGTS_1590).

Further reactions
* 3-Aminopropanal => beta-Alanine. 3-Aminopropanal + NAD+ + H2O <=> beta-Alanine + NADH + H+ (R00904, EC 1.2.1.3). Catalysed by aldehyde dehydrogenase (NAD+): slr0091 (SYNGTS_2602).
* CoA + Apo-[acyl-carrier protein] => Acyl-carrier protein + Adenosine 3',5'-bisphosphate. CoA + Apo-[acyl-carrier protein] <=> Adenosine 3',5'-bisphosphate + Acyl-carrier protein (R01625, EC 2.7.8.-). Catalysed by 4'-phosphopantetheinyl transferase: hetI (SYNGTS_2363).
* Pyruvate => (S)-2-Acetolactate. (S)-2-Acetolactate + CO2 <=> 2 Pyruvate (R00226, EC 2.2.1.6). Catalysed by acetolactate synthase I/II/III large subunit: ilvG (SYNGTS_1401), ilvB (SYNGTS_1408); acetolactate synthase I/III small subunit: ilvN (SYNGTS_2312).
* (S)-2-Acetolactate => (R)-2,3-Dihydroxy-3-methylbutanoate. (R)-2,3-Dihydroxy-3-methylbutanoate + NADP+ <=> (S)-2-Acetolactate + NADPH + H+ (R04439, EC 1.1.1.86). Catalysed by ketol-acid reductoisomerase: ilvC (SYNGTS_2962).
* (R)-2,3-Dihydroxy-3-methylbutanoate => 3-Methyl-2-oxobutanoic acid. (R)-2,3-Dihydroxy-3-methylbutanoate <=> 3-Methyl-2-oxobutanoic acid + H2O (R04441, EC 4.2.1.9). Catalysed by dihydroxy-acid dehydratase: ilvD (SYNGTS_3101).
* Pantetheine => Pantetheine 4'-phosphate. ATP + Pantetheine <=> ADP + Pantetheine 4'-phosphate (R02971, EC 2.7.1.33). Catalysed by type III pantothenate kinase: slr0812.
* N-((R)-Pantothenoyl)-L-cysteine => (R)-4'-Phosphopantothenoyl-L-cysteine. ATP + N-((R)-Pantothenoyl)-L-cysteine <=> ADP + (R)-4'-Phosphopantothenoyl-L-cysteine (R04391, EC 2.7.1.33). Catalysed by type III pantothenate kinase: slr0812.

Compounds on the reference map, across all species
CoA; Pyruvate; L-Aspartate; Adenosine 3',5'-bisphosphate; L-Cysteine; beta-Alanine; Uracil; 3-Methyl-2-oxobutanoic acid; L-Valine; Acyl-carrier protein; 5,6-Dihydrouracil; (R)-Pantoate; Spermine; Pantetheine; Pantothenate; Dephospho-CoA; 2-Dehydropantoate; (R)-4-Dehydropantoate; (R)-3,3-Dimethylmalate; Pantetheine 4'-phosphate; 3-Ureidopropionate; D-4'-Phosphopantothenate; Apo-[acyl-carrier protein]; N-((R)-Pantothenoyl)-L-cysteine; (R)-2,3-Dihydroxy-3-methylbutanoate; (R)-4'-Phosphopantothenoyl-L-cysteine; 3-Aminopropanal; Pantothenol; (S)-2-Acetolactate; (R)-4-Phosphopantoate

Name of this pathway: Pantothenate and CoA biosynthesis - Synechocystis sp. PCC 6803 GT-S
KEGG pathway syy00770
Class: Metabolism > Metabolism of cofactors and vitamins

Modules complete in this genome
* Valine/isoleucine biosynthesis, pyruvate => valine / 2-oxobutanoate => isoleucine (M00019)
* Coenzyme A biosynthesis, pantothenate => CoA (M00120)

Related pathways
* Glycolysis / Gluconeogenesis; Pyrimidine metabolism; Alanine, aspartate and glutamate metabolism; Cysteine and methionine metabolism; Arginine and proline metabolism; beta-Alanine metabolism; Propanoate metabolism
